modelS (sulheim/iKS1317): Reactions with no subsystem (part 2 of 3)
Organism: Streptomyces coelicolor A3(2)
312 reactions and 159 genes.

83. Triacylglycerol synthase (ante-iso-C15:0) (TAGSai150), EC 2.3.1.20
   1,2-Diacyl-sn-glycerol (diante-isopentadecanoyl, ante-iso-C15:0) + Ante-isopentadecanoyl-ACP (ante-iso-C15:0ACP) => acyl carrier protein + Triacylglycerol (triante-isopentadecanoyl, ante-iso-C15:0)  (cytoplasm)

84. enoyl-[acyl-carrier-protein] reductase (NADPH) (ante-iso-C15:0) (EARai150y), EC 1.3.1.10
   H+ + NADPH + trans-ante-isopentadec-2-enoyl-[acyl-carrier protein] => Ante-isopentadecanoyl-ACP (ante-iso-C15:0ACP) + NADP+  (cytoplasm)
   Genes: SCO1814

85. enoyl-[acyl-carrier-protein] reductase (NADPH) (ante-iso-C13:0) (EARai130y), EC 1.3.1.10
   H+ + NADPH + trans-ante-isotridec-2-enoyl-[acyl-carrier protein] => Ante-isotridecanoyl-ACP (ante-iso-C13:0ACP) + NADP+  (cytoplasm)
   Genes: SCO1814

86. enoyl-[acyl-carrier-protein] reductase (NADPH) (ante-iso-C11:0) (EARai110y), EC 1.3.1.10
   H+ + NADPH + trans-ante-isoundec-2-enoyl-[acyl-carrier protein] => Ante-isoundecanoyl-ACP (ante-iso-C11:0ACP) + NADP+  (cytoplasm)
   Genes: SCO1814

87. enoyl-[acyl-carrier-protein] reductase (NADPH) (ante-iso-C9:0) (EARai90y), EC 1.3.1.10
   H+ + NADPH + trans-ante-isonon-2-enoyl-[acyl-carrier protein] => Ante-isononanoyl-ACP (ante-iso-C9:0ACP) + NADP+  (cytoplasm)
   Genes: SCO1814

88. enoyl-[acyl-carrier-protein] reductase (NADPH) (ante-iso-C7:0) (EARai70y), EC 1.3.1.10
   H+ + NADPH + trans-ante-isohep-2-enoyl-[acyl-carrier protein] => Ante-isoheptanoyl-ACP (ante-iso-C7:0ACP) + NADP+  (cytoplasm)
   Genes: SCO1814

89. germicidine synthase (germicidin B) (GERMB)
   3-Oxoante-isoheptanoyl-[acyl-carrier protein] + H+ + (S)-Methylmalonyl-CoA => acyl carrier protein + CO2 + CoA + germicidin B  (cytoplasm)
   Genes: SC2H12.20c [SCO7221]

90. germicidine synthase (germicidin C) (GERMC)
   3-Oxoante-isoheptanoyl-[acyl-carrier protein] + (2S)-ethylmalonyl-CoA + H+ => acyl carrier protein + CO2 + CoA + germicidin C  (cytoplasm)
   Genes: SC2H12.20c [SCO7221]

91. 3-oxoacyl-[acyl-carrier-protein] synthase (iso-C6:0) (3OASi60), EC 2.3.1.41
   H+ + Isobutyryl-ACP (iso-C4:0ACP) + Malonyl-[acyl-carrier protein] => 3-Oxoisohexanoyl-[acyl-carrier protein] + acyl carrier protein + CO2  (cytoplasm)
   Genes: SCO0548 or (SCO2390 or SCO1266)

92. 3-oxoacyl-[acyl-carrier-protein] reductase (iso-C6:0) (3OARi60), EC 1.1.1.100
   3-Oxoisohexanoyl-[acyl-carrier protein] + H+ + NADPH <=> (R)-3-Hydroxyisohexanoyl-[acyl-carrier protein] + NADP+  (cytoplasm)
   Genes: SCO1815 or fabG [SCO1345] or SCO1346 or fabG [SCO4501] or SCI8.16 [SCO1831] or SCD31.06 [SCO4681] or fabG [SCO0330]

93. 3-hydroxyacyl-[acyl-carrier-protein] dehydratase (iso-C6:0) (3HADi60), EC 4.2.1.58
   (R)-3-Hydroxyisohexanoyl-[acyl-carrier protein] => H2O + trans-isohex-2-enoyl-[acyl-carrier protein]  (cytoplasm)

94. enoyl-[acyl-carrier-protein] reductase (NADH) (iso-C6:0) (EARi60x), EC 1.3.1.9
   H+ + NADH + trans-isohex-2-enoyl-[acyl-carrier protein] => Isohexanoyl-ACP (iso-C6:0ACP) + NAD+  (cytoplasm)
   Genes: SCO1814

95. 3-oxoacyl-[acyl-carrier-protein] synthase (iso-C8:0) (3OASi80), EC 2.3.1.41
   H+ + Isohexanoyl-ACP (iso-C6:0ACP) + Malonyl-[acyl-carrier protein] => 3-Oxoisooctanoyl-[acyl-carrier protein] + acyl carrier protein + CO2  (cytoplasm)
   Genes: SCO0548 or (SCO2390 or SCO1266)

96. 3-oxoacyl-[acyl-carrier-protein] reductase (iso-C8:0) (3OARi80), EC 1.1.1.100
   3-Oxoisooctanoyl-[acyl-carrier protein] + H+ + NADPH <=> (R)-3-Hydroxyisooctanoyl-[acyl-carrier protein] + NADP+  (cytoplasm)
   Genes: SCO1815 or fabG [SCO1345] or SCO1346 or fabG [SCO4501] or SCI8.16 [SCO1831] or SCD31.06 [SCO4681] or fabG [SCO0330]

97. 3-hydroxyacyl-[acyl-carrier-protein] dehydratase (iso-C8:0) (3HADi80), EC 4.2.1.58
   (R)-3-Hydroxyisooctanoyl-[acyl-carrier protein] => H2O + trans-isooct-2-enoyl-[acyl-carrier protein]  (cytoplasm)

98. enoyl-[acyl-carrier-protein] reductase (NADH) (iso-C8:0) (EARi80x), EC 1.3.1.9
   H+ + NADH + trans-isooct-2-enoyl-[acyl-carrier protein] => Isooctanoyl-ACP (iso-C8:0ACP) + NAD+  (cytoplasm)
   Genes: SCO1814

99. 3-oxoacyl-[acyl-carrier-protein] synthase (iso-C10:0) (3OASi100), EC 2.3.1.41
   H+ + Isooctanoyl-ACP (iso-C8:0ACP) + Malonyl-[acyl-carrier protein] => 3-Oxoisodecanoyl-[acyl-carrier protein] + acyl carrier protein + CO2  (cytoplasm)
   Genes: SCO0548 or (SCO2390 or SCO1266)

100. 3-oxoacyl-[acyl-carrier-protein] reductase (iso-C10:0) (3OARi100), EC 1.1.1.100
   3-Oxoisodecanoyl-[acyl-carrier protein] + H+ + NADPH <=> (R)-3-Hydroxyisodecanoyl-[acyl-carrier protein] + NADP+  (cytoplasm)
   Genes: SCO1815 or fabG [SCO1345] or SCO1346 or fabG [SCO4501] or SCI8.16 [SCO1831] or SCD31.06 [SCO4681] or fabG [SCO0330]

101. 3-hydroxyacyl-[acyl-carrier-protein] dehydratase (iso-C10:0) (3HADi100), EC 4.2.1.58
   (R)-3-Hydroxyisodecanoyl-[acyl-carrier protein] => H2O + trans-isodec-2-enoyl-[acyl-carrier protein]  (cytoplasm)

102. enoyl-[acyl-carrier-protein] reductase (NADH) (iso-C10:0) (EARi100x), EC 1.3.1.9
   H+ + NADH + trans-isodec-2-enoyl-[acyl-carrier protein] => Isodecanoyl-ACP (iso-C10:0ACP) + NAD+  (cytoplasm)
   Genes: SCO1814

103. 3-oxoacyl-[acyl-carrier-protein] synthase (iso-C12:0) (3OASi120), EC 2.3.1.41
   H+ + Isodecanoyl-ACP (iso-C10:0ACP) + Malonyl-[acyl-carrier protein] => 3-Oxoisododecanoyl-[acyl-carrier protein] + acyl carrier protein + CO2  (cytoplasm)
   Genes: SCO0548 or (SCO2390 or SCO1266)

104. 3-oxoacyl-[acyl-carrier-protein] reductase (iso-C12:0) (3OARi120), EC 1.1.1.100
   3-Oxoisododecanoyl-[acyl-carrier protein] + H+ + NADPH <=> (R)-3-Hydroxyisododecanoyl-[acyl-carrier protein] + NADP+  (cytoplasm)
   Genes: SCO1815 or fabG [SCO1345] or SCO1346 or fabG [SCO4501] or SCI8.16 [SCO1831] or SCD31.06 [SCO4681] or fabG [SCO0330]

105. 3-hydroxyacyl-[acyl-carrier-protein] dehydratase (iso-C12:0) (3HADi120), EC 4.2.1.58
   (R)-3-Hydroxyisododecanoyl-[acyl-carrier protein] => H2O + trans-isododec-2-enoyl-[acyl-carrier protein]  (cytoplasm)

106. enoyl-[acyl-carrier-protein] reductase (NADH) (iso-C12:0) (EARi120x), EC 1.3.1.9
   H+ + NADH + trans-isododec-2-enoyl-[acyl-carrier protein] => Isododecanoyl-ACP (iso-C12:0ACP) + NAD+  (cytoplasm)
   Genes: SCO1814

107. 3-oxoacyl-[acyl-carrier-protein] synthase (iso-C14:0) (3OASi140), EC 2.3.1.41
   H+ + Isododecanoyl-ACP (iso-C12:0ACP) + Malonyl-[acyl-carrier protein] => 3-Oxoisotetradecanoyl-[acyl-carrier protein] + acyl carrier protein + CO2  (cytoplasm)
   Genes: SCO0548 or (SCO2390 or SCO1266)

108. 3-oxoacyl-[acyl-carrier-protein] reductase (iso-C14:0) (3OARi140), EC 1.1.1.100
   3-Oxoisotetradecanoyl-[acyl-carrier protein] + H+ + NADPH <=> (R)-3-Hydroxyisotetradecanoyl-[acyl-carrier protein] + NADP+  (cytoplasm)
   Genes: SCO1815 or fabG [SCO1345] or SCO1346 or fabG [SCO4501] or SCI8.16 [SCO1831] or SCD31.06 [SCO4681] or fabG [SCO0330]

109. 3-hydroxyacyl-[acyl-carrier-protein] dehydratase (iso-C14:0) (3HADi140), EC 4.2.1.58
   (R)-3-Hydroxyisotetradecanoyl-[acyl-carrier protein] => H2O + trans-isoetradec-2-enoyl-[acyl-carrier protein]  (cytoplasm)

110. enoyl-[acyl-carrier-protein] reductase (NADH) (iso-C14:0) (EARi140x), EC 1.3.1.9
   H+ + NADH + trans-isoetradec-2-enoyl-[acyl-carrier protein] => Isomyristoyl-ACP (iso-C14:0ACP) + NAD+  (cytoplasm)
   Genes: SCO1814

111. 3-oxoacyl-[acyl-carrier-protein] synthase (iso-C16:0) (3OASi160), EC 2.3.1.41
   H+ + Isomyristoyl-ACP (iso-C14:0ACP) + Malonyl-[acyl-carrier protein] => 3-Oxoisohexadecanoyl-[acyl-carrier protein] + acyl carrier protein + CO2  (cytoplasm)
   Genes: SCO0548 or (SCO2390 or SCO1266)

112. 3-oxoacyl-[acyl-carrier-protein] reductase (iso-C16:0) (3OARi160), EC 1.1.1.100
   3-Oxoisohexadecanoyl-[acyl-carrier protein] + H+ + NADPH <=> R-3-hydroxyisopalmitoyl-[acyl-carrier protein] + NADP+  (cytoplasm)
   Genes: SCO1815 or fabG [SCO1345] or SCO1346 or fabG [SCO4501] or SCI8.16 [SCO1831] or SCD31.06 [SCO4681] or fabG [SCO0330]

113. 3-hydroxyacyl-[acyl-carrier-protein] dehydratase (iso-C16:0) (3HADi160), EC 4.2.1.58
   R-3-hydroxyisopalmitoyl-[acyl-carrier protein] => H2O + trans-isohexadec-2-enoyl-[acyl-carrier protein]  (cytoplasm)

114. enoyl-[acyl-carrier-protein] reductase (NADH) (iso-C16:0) (EARi160x), EC 1.3.1.9
   H+ + NADH + trans-isohexadec-2-enoyl-[acyl-carrier protein] => Isopalmitoyl-ACP (iso-C16:0ACP) + NAD+  (cytoplasm)
   Genes: SCO1814

115. 3-oxoacyl-[acyl-carrier-protein] synthase (iso-C18:0) (3OASi180), EC 2.3.1.41
   H+ + Isopalmitoyl-ACP (iso-C16:0ACP) + Malonyl-[acyl-carrier protein] => 3-Oxoisooctadecanoyl-[acyl-carrier protein] + acyl carrier protein + CO2  (cytoplasm)
   Genes: SCO0548 or (SCO2390 or SCO1266)

116. 3-oxoacyl-[acyl-carrier-protein] reductase (iso-C18:0) (3OARi180), EC 1.1.1.100
   3-Oxoisooctadecanoyl-[acyl-carrier protein] + H+ + NADPH <=> (R)-3-Hydroxyisooctadecanoyl-[acyl-carrier protein] + NADP+  (cytoplasm)
   Genes: SCO1815 or fabG [SCO1345] or SCO1346 or fabG [SCO4501] or SCI8.16 [SCO1831] or SCD31.06 [SCO4681] or fabG [SCO0330]

117. 3-hydroxyacyl-[acyl-carrier-protein] dehydratase (iso-C18:0) (3HADi180), EC 4.2.1.58
   (R)-3-Hydroxyisooctadecanoyl-[acyl-carrier protein] => H2O + trans-isooctadec-2-enoyl-[acyl-carrier protein]  (cytoplasm)

118. enoyl-[acyl-carrier-protein] reductase (NADH) (iso-C18:0) (EARi180x), EC 1.3.1.9
   H+ + NADH + trans-isooctadec-2-enoyl-[acyl-carrier protein] => Isooctadecanoyl-ACP (iso-C18:0ACP) + NAD+  (cytoplasm)
   Genes: SCO1814

119. acyl-(acyl carrier protein):phosphate acyltransferase (iso-C18:0) (ACPPATi180)
   H+ + Isooctadecanoyl-ACP (iso-C18:0ACP) + Phosphate => acyl carrier protein + Isooctadecanoyl-phosphate (n-C18:0)  (cytoplasm)

120. acyl-phosphate:glycerol-3-phosphate acyltransferase (iso-C18:0) (APG3PATi180)
   Glycerol 3-phosphate + Isooctadecanoyl-phosphate (n-C18:0) => 1-isooctadecanoyl-sn-glycerol 3-phosphate + H+ + Phosphate  (cytoplasm)

121. 1-octadecanoyl-sn-glycerol 3-phosphate O-acyltransferase (iso-C18:0) (AGPATi180), EC 2.3.1.51
   1-isooctadecanoyl-sn-glycerol 3-phosphate + Isooctadecanoyl-ACP (iso-C18:0ACP) => acyl carrier protein + 1,2-diisooctadecanoyl-sn-glycerol 3-phosphate  (cytoplasm)
   Genes: SCM10.08c [SCO0920] or 2SCG4.01 [SCO1085] or 2SCG1.03 [SCO1228] or SCL24.02 [SCO1566] or 2SCI34.12c [SCO1759] or SC6E10.16c [SCO2122]

122. acylphosphatase (iso-C18:0) (APHi180), EC 3.6.1.7
   H2O + Isooctadecanoyl-phosphate (n-C18:0) => 2 H+ + Isooctadecanoate (n-C18:0) + Phosphate  (cytoplasm)
   Genes: SC7A1.20 [SCO5576]

123. Triacylglycerol synthase (iso-C18:0) (TAGSi180), EC 2.3.1.20
   1,2-Diacyl-sn-glycerol (diisooctadecanoyl, iso-C18:0) + Isooctadecanoyl-ACP (iso-C18:0ACP) => acyl carrier protein + Triacylglycerol (triisooctadecanoyl, iso-C18:0)  (cytoplasm)

124. enoyl-[acyl-carrier-protein] reductase (NADPH) (iso-C18:0) (EARi180y), EC 1.3.1.10
   H+ + NADPH + trans-isooctadec-2-enoyl-[acyl-carrier protein] => Isooctadecanoyl-ACP (iso-C18:0ACP) + NADP+  (cytoplasm)
   Genes: SCO1814

125. acyl-(acyl carrier protein):phosphate acyltransferase (iso-C16:0) (ACPPATi160)
   H+ + Isopalmitoyl-ACP (iso-C16:0ACP) + Phosphate => acyl carrier protein + Isohexadecanoyl-phosphate (n-C16:0)  (cytoplasm)

126. acyl-phosphate:glycerol-3-phosphate acyltransferase (iso-C16:0) (APG3PATi160)
   Glycerol 3-phosphate + Isohexadecanoyl-phosphate (n-C16:0) => 1-isohexadecanoyl-sn-glycerol 3-phosphate + H+ + Phosphate  (cytoplasm)

127. 1-hexadecanoyl-sn-glycerol 3-phosphate O-acyltransferase (iso-C16:0) (AGPATi160), EC 2.3.1.51
   1-isohexadecanoyl-sn-glycerol 3-phosphate + Isopalmitoyl-ACP (iso-C16:0ACP) => acyl carrier protein + 1,2-diisohexadecanoyl-sn-glycerol 3-phosphate  (cytoplasm)
   Genes: SCM10.08c [SCO0920] or 2SCG4.01 [SCO1085] or 2SCG1.03 [SCO1228] or SCL24.02 [SCO1566] or 2SCI34.12c [SCO1759] or SC6E10.16c [SCO2122]

128. acylphosphatase (iso-C16:0) (APHi160), EC 3.6.1.7
   H2O + Isohexadecanoyl-phosphate (n-C16:0) => 2 H+ + Isohexadecanoate (n-C16:0) + Phosphate  (cytoplasm)
   Genes: SC7A1.20 [SCO5576]

129. Triacylglycerol synthase (iso-C16:0) (TAGSi160), EC 2.3.1.20
   1,2-Diacyl-sn-glycerol (diisohexadecanoyl, iso-C16:0) + Isopalmitoyl-ACP (iso-C16:0ACP) => acyl carrier protein + Triacylglycerol (triisohexadecanoyl, iso-C16:0)  (cytoplasm)

130. enoyl-[acyl-carrier-protein] reductase (NADPH) (iso-C16:0) (EARi160y), EC 1.3.1.10
   H+ + NADPH + trans-isohexadec-2-enoyl-[acyl-carrier protein] => Isopalmitoyl-ACP (iso-C16:0ACP) + NADP+  (cytoplasm)
   Genes: SCO1814

131. acyl-(acyl carrier protein):phosphate acyltransferase (iso-C14:0) (ACPPATi140)
   H+ + Isomyristoyl-ACP (iso-C14:0ACP) + Phosphate => acyl carrier protein + Isotetradecanoyl-phosphate (iso-C14:0)  (cytoplasm)

132. acyl-phosphate:glycerol-3-phosphate acyltransferase (iso-C14:0) (APG3PATi140)
   Glycerol 3-phosphate + Isotetradecanoyl-phosphate (iso-C14:0) => 1-isotetradecanoyl-sn-glycerol 3-phosphate + H+ + Phosphate  (cytoplasm)

133. 1-tetradecanoyl-sn-glycerol 3-phosphate O-acyltransferase (iso-C14:0) (AGPATi140), EC 2.3.1.51
   1-isotetradecanoyl-sn-glycerol 3-phosphate + Isomyristoyl-ACP (iso-C14:0ACP) => acyl carrier protein + 1,2-diisotetradecanoyl-sn-glycerol 3-phosphate  (cytoplasm)
   Genes: SCM10.08c [SCO0920] or 2SCG4.01 [SCO1085] or 2SCG1.03 [SCO1228] or SCL24.02 [SCO1566] or 2SCI34.12c [SCO1759] or SC6E10.16c [SCO2122]

134. acylphosphatase (iso-C14:0) (APHi140), EC 3.6.1.7
   H2O + Isotetradecanoyl-phosphate (iso-C14:0) => 2 H+ + Isotetradecanoate (iso-C14:0) + Phosphate  (cytoplasm)
   Genes: SC7A1.20 [SCO5576]

135. Triacylglycerol synthase (iso-C14:0) (TAGSi140), EC 2.3.1.20
   1,2-Diacyl-sn-glycerol (diisotetradecanoyl, iso-C14:0) + Isomyristoyl-ACP (iso-C14:0ACP) => acyl carrier protein + Triacylglycerol (triisotetradecanoyl, iso-C14:0)  (cytoplasm)

136. enoyl-[acyl-carrier-protein] reductase (NADPH) (iso-C14:0) (EARi140y), EC 1.3.1.10
   H+ + NADPH + trans-isoetradec-2-enoyl-[acyl-carrier protein] => Isomyristoyl-ACP (iso-C14:0ACP) + NADP+  (cytoplasm)
   Genes: SCO1814

137. enoyl-[acyl-carrier-protein] reductase (NADPH) (iso-C12:0) (EARi120y), EC 1.3.1.10
   H+ + NADPH + trans-isododec-2-enoyl-[acyl-carrier protein] => Isododecanoyl-ACP (iso-C12:0ACP) + NADP+  (cytoplasm)
   Genes: SCO1814

138. enoyl-[acyl-carrier-protein] reductase (NADPH) (iso-C10:0) (EARi100y), EC 1.3.1.10
   H+ + NADPH + trans-isodec-2-enoyl-[acyl-carrier protein] => Isodecanoyl-ACP (iso-C10:0ACP) + NADP+  (cytoplasm)
   Genes: SCO1814

139. enoyl-[acyl-carrier-protein] reductase (NADPH) (iso-C8:0) (EARi80y), EC 1.3.1.10
   H+ + NADPH + trans-isooct-2-enoyl-[acyl-carrier protein] => Isooctanoyl-ACP (iso-C8:0ACP) + NADP+  (cytoplasm)
   Genes: SCO1814

140. enoyl-[acyl-carrier-protein] reductase (NADPH) (iso-C6:0) (EARi60y), EC 1.3.1.10
   H+ + NADPH + trans-isohex-2-enoyl-[acyl-carrier protein] => Isohexanoyl-ACP (iso-C6:0ACP) + NADP+  (cytoplasm)
   Genes: SCO1814

141. germicidine synthase (germicidin A) (GERMA)
   3-Oxoisohexanoyl-[acyl-carrier protein] + (2S)-ethylmalonyl-CoA + H+ => acyl carrier protein + CO2 + CoA + germicidin A  (cytoplasm)
   Genes: SC2H12.20c [SCO7221]

142. germicidine synthase (germicidin D) (GERMD)
   3-Oxoisohexanoyl-[acyl-carrier protein] + H+ + (S)-Methylmalonyl-CoA => acyl carrier protein + CO2 + CoA + germicidin D  (cytoplasm)
   Genes: SC2H12.20c [SCO7221]

143. 3-oxoacyl-[acyl-carrier-protein] synthase (iso-C7:0) (3OASi70), EC 2.3.1.41
   H+ + Isovaleryl-ACP (iso-C5:0ACP) + Malonyl-[acyl-carrier protein] => 3-Oxoisoheptanoyl-[acyl-carrier protein] + acyl carrier protein + CO2  (cytoplasm)
   Genes: SCO0548 or (SCO2390 or SCO1266)

144. 3-oxoacyl-[acyl-carrier-protein] reductase (iso-C7:0) (3OARi70), EC 1.1.1.100
   3-Oxoisoheptanoyl-[acyl-carrier protein] + H+ + NADPH <=> (R)-3-Hydroxyisoheptanoyl-[acyl-carrier protein] + NADP+  (cytoplasm)
   Genes: SCO1815 or fabG [SCO1345] or SCO1346 or fabG [SCO4501] or SCI8.16 [SCO1831] or SCD31.06 [SCO4681] or fabG [SCO0330]

145. 3-hydroxyacyl-[acyl-carrier-protein] dehydratase (iso-C7:0) (3HADi70), EC 4.2.1.58
   (R)-3-Hydroxyisoheptanoyl-[acyl-carrier protein] => H2O + trans-isohep-2-enoyl-[acyl-carrier protein]  (cytoplasm)

146. enoyl-[acyl-carrier-protein] reductase (NADH) (iso-C7:0) (EARi70x), EC 1.3.1.9
   H+ + NADH + trans-isohep-2-enoyl-[acyl-carrier protein] => Isoheptanoyl-ACP (iso-C7:0ACP) + NAD+  (cytoplasm)
   Genes: SCO1814

147. 3-oxoacyl-[acyl-carrier-protein] synthase (iso-C9:0) (3OASi90), EC 2.3.1.41
   H+ + Isoheptanoyl-ACP (iso-C7:0ACP) + Malonyl-[acyl-carrier protein] => 3-Oxoisononanoyl-[acyl-carrier protein] + acyl carrier protein + CO2  (cytoplasm)
   Genes: SCO0548 or (SCO2390 or SCO1266)

148. 3-oxoacyl-[acyl-carrier-protein] reductase (iso-C9:0) (3OARi90), EC 1.1.1.100
   3-Oxoisononanoyl-[acyl-carrier protein] + H+ + NADPH <=> (R)-3-Hydroxyisononanoyl-[acyl-carrier protein] + NADP+  (cytoplasm)
   Genes: SCO1815 or fabG [SCO1345] or SCO1346 or fabG [SCO4501] or SCI8.16 [SCO1831] or SCD31.06 [SCO4681] or fabG [SCO0330]

149. 3-hydroxyacyl-[acyl-carrier-protein] dehydratase (iso-C9:0) (3HADi90), EC 4.2.1.58
   (R)-3-Hydroxyisononanoyl-[acyl-carrier protein] => H2O + trans-isonon-2-enoyl-[acyl-carrier protein]  (cytoplasm)

150. enoyl-[acyl-carrier-protein] reductase (NADH) (iso-C9:0) (EARi90x), EC 1.3.1.9
   H+ + NADH + trans-isonon-2-enoyl-[acyl-carrier protein] => Isononanoyl-ACP (iso-C9:0ACP) + NAD+  (cytoplasm)
   Genes: SCO1814

151. 3-oxoacyl-[acyl-carrier-protein] synthase (iso-C11:0) (3OASi110), EC 2.3.1.41
   H+ + Isononanoyl-ACP (iso-C9:0ACP) + Malonyl-[acyl-carrier protein] => 3-Oxoisoundecanoyl-[acyl-carrier protein] + acyl carrier protein + CO2  (cytoplasm)
   Genes: SCO0548 or (SCO2390 or SCO1266)

152. 3-oxoacyl-[acyl-carrier-protein] reductase (iso-C11:0) (3OARi110), EC 1.1.1.100
   3-Oxoisoundecanoyl-[acyl-carrier protein] + H+ + NADPH <=> (R)-3-Hydroxyisoundecanoyl-[acyl-carrier protein] + NADP+  (cytoplasm)
   Genes: SCO1815 or fabG [SCO1345] or SCO1346 or fabG [SCO4501] or SCI8.16 [SCO1831] or SCD31.06 [SCO4681] or fabG [SCO0330]

153. 3-hydroxyacyl-[acyl-carrier-protein] dehydratase (iso-C11:0) (3HADi110), EC 4.2.1.58
   (R)-3-Hydroxyisoundecanoyl-[acyl-carrier protein] => H2O + trans-isoundec-2-enoyl-[acyl-carrier protein]  (cytoplasm)

154. enoyl-[acyl-carrier-protein] reductase (NADH) (iso-C11:0) (EARi110x), EC 1.3.1.9
   H+ + NADH + trans-isoundec-2-enoyl-[acyl-carrier protein] => Isoundecanoyl-ACP (iso-C11:0ACP) + NAD+  (cytoplasm)
   Genes: SCO1814

155. 3-oxoacyl-[acyl-carrier-protein] synthase (iso-C13:0) (3OASi130), EC 2.3.1.41
   H+ + Isoundecanoyl-ACP (iso-C11:0ACP) + Malonyl-[acyl-carrier protein] => 3-Oxoisotridecanoyl-[acyl-carrier protein] + acyl carrier protein + CO2  (cytoplasm)
   Genes: SCO0548 or (SCO2390 or SCO1266)

156. 3-oxoacyl-[acyl-carrier-protein] reductase (iso-C13:0) (3OARi130), EC 1.1.1.100
   3-Oxoisotridecanoyl-[acyl-carrier protein] + H+ + NADPH <=> (R)-3-Hydroxyisotridecanoyl-[acyl-carrier protein] + NADP+  (cytoplasm)
   Genes: SCO1815 or fabG [SCO1345] or SCO1346 or fabG [SCO4501] or SCI8.16 [SCO1831] or SCD31.06 [SCO4681] or fabG [SCO0330]

157. 3-hydroxyacyl-[acyl-carrier-protein] dehydratase (iso-C13:0) (3HADi130), EC 4.2.1.58
   (R)-3-Hydroxyisotridecanoyl-[acyl-carrier protein] => H2O + trans-isotridec-2-enoyl-[acyl-carrier protein]  (cytoplasm)

158. enoyl-[acyl-carrier-protein] reductase (NADH) (iso-C13:0) (EARi130x), EC 1.3.1.9
   H+ + NADH + trans-isotridec-2-enoyl-[acyl-carrier protein] => Isotridecanoyl-ACP (iso-C13:0ACP) + NAD+  (cytoplasm)
   Genes: SCO1814

159. 3-oxoacyl-[acyl-carrier-protein] synthase (iso-C15:0) (3OASi150), EC 2.3.1.41
   H+ + Isotridecanoyl-ACP (iso-C13:0ACP) + Malonyl-[acyl-carrier protein] => 3-Oxoisopentadecanoyl-[acyl-carrier protein] + acyl carrier protein + CO2  (cytoplasm)
   Genes: SCO0548 or (SCO2390 or SCO1266)

160. 3-oxoacyl-[acyl-carrier-protein] reductase (iso-C15:0) (3OARi150), EC 1.1.1.100
   3-Oxoisopentadecanoyl-[acyl-carrier protein] + H+ + NADPH <=> (R)-3-Hydroxyisopentadecanoyl-[acyl-carrier protein] + NADP+  (cytoplasm)
   Genes: SCO1815 or fabG [SCO1345] or SCO1346 or fabG [SCO4501] or SCI8.16 [SCO1831] or SCD31.06 [SCO4681] or fabG [SCO0330]

161. 3-hydroxyacyl-[acyl-carrier-protein] dehydratase (iso-C15:0) (3HADi150), EC 4.2.1.58
   (R)-3-Hydroxyisopentadecanoyl-[acyl-carrier protein] => H2O + trans-isopentadec-2-enoyl-[acyl-carrier protein]  (cytoplasm)

162. enoyl-[acyl-carrier-protein] reductase (NADH) (iso-C15:0) (EARi150x), EC 1.3.1.9
   H+ + NADH + trans-isopentadec-2-enoyl-[acyl-carrier protein] => Isopentadecanoyl-ACP (iso-C15:0ACP) + NAD+  (cytoplasm)
   Genes: SCO1814

163. 3-oxoacyl-[acyl-carrier-protein] synthase (iso-C17:0) (3OASi170), EC 2.3.1.41
   H+ + Isopentadecanoyl-ACP (iso-C15:0ACP) + Malonyl-[acyl-carrier protein] => 3-Oxoisoheptadecanoyl-[acyl-carrier protein] + acyl carrier protein + CO2  (cytoplasm)
   Genes: SCO0548 or (SCO2390 or SCO1266)

164. 3-oxoacyl-[acyl-carrier-protein] reductase (iso-C17:0) (3OARi170), EC 1.1.1.100
   3-Oxoisoheptadecanoyl-[acyl-carrier protein] + H+ + NADPH <=> (R)-3-Hydroxyisoheptadecanoyl-[acyl-carrier protein] + NADP+  (cytoplasm)
   Genes: SCO1815 or fabG [SCO1345] or SCO1346 or fabG [SCO4501] or SCI8.16 [SCO1831] or SCD31.06 [SCO4681] or fabG [SCO0330]

165. 3-hydroxyacyl-[acyl-carrier-protein] dehydratase (iso-C17:0) (3HADi170), EC 4.2.1.58
   (R)-3-Hydroxyisoheptadecanoyl-[acyl-carrier protein] => H2O + trans-isoheptadec-2-enoyl-[acyl-carrier protein]  (cytoplasm)

166. enoyl-[acyl-carrier-protein] reductase (NADH) (iso-C17:0) (EARi170x), EC 1.3.1.9
   H+ + NADH + trans-isoheptadec-2-enoyl-[acyl-carrier protein] => Isoheptadecanoyl-ACP (iso-C17:0ACP) + NAD+  (cytoplasm)
   Genes: SCO1814

167. acyl-(acyl carrier protein):phosphate acyltransferase (iso-C17:0) (ACPPATi170)
   H+ + Isoheptadecanoyl-ACP (iso-C17:0ACP) + Phosphate => acyl carrier protein + Isoheptadecanoyl-phosphate (iso-C17:0)  (cytoplasm)

168. acyl-phosphate:glycerol-3-phosphate acyltransferase (iso-C17:0) (APG3PATi170)
   Glycerol 3-phosphate + Isoheptadecanoyl-phosphate (iso-C17:0) => 1-isoheptadecanoyl-sn-glycerol 3-phosphate + H+ + Phosphate  (cytoplasm)

169. 1-heptadecanoyl-sn-glycerol 3-phosphate O-acyltransferase (iso-C17:0) (AGPATi170), EC 2.3.1.51
   1-isoheptadecanoyl-sn-glycerol 3-phosphate + Isoheptadecanoyl-ACP (iso-C17:0ACP) => acyl carrier protein + 1,2-diisoheptadecanoyl-sn-glycerol 3-phosphate  (cytoplasm)
   Genes: SCM10.08c [SCO0920] or 2SCG4.01 [SCO1085] or 2SCG1.03 [SCO1228] or SCL24.02 [SCO1566] or 2SCI34.12c [SCO1759] or SC6E10.16c [SCO2122]

170. acylphosphatase (iso-C17:0) (APHi170), EC 3.6.1.7
   H2O + Isoheptadecanoyl-phosphate (iso-C17:0) => 2 H+ + Isoheptadecanoate (iso-C17:0) + Phosphate  (cytoplasm)
   Genes: SC7A1.20 [SCO5576]

171. Triacylglycerol synthase (iso-C17:0) (TAGSi170), EC 2.3.1.20
   1,2-Diacyl-sn-glycerol (diisoheptadecanoyl, iso-C17:0) + Isoheptadecanoyl-ACP (iso-C17:0ACP) => acyl carrier protein + Triacylglycerol (triisoheptadecanoyl, iso-C17:0)  (cytoplasm)

172. enoyl-[acyl-carrier-protein] reductase (NADPH) (iso-C17:0) (EARi170y), EC 1.3.1.10
   H+ + NADPH + trans-isoheptadec-2-enoyl-[acyl-carrier protein] => Isoheptadecanoyl-ACP (iso-C17:0ACP) + NADP+  (cytoplasm)
   Genes: SCO1814

173. acyl-(acyl carrier protein):phosphate acyltransferase (iso-C15:0) (ACPPATi150)
   H+ + Isopentadecanoyl-ACP (iso-C15:0ACP) + Phosphate => acyl carrier protein + Isopentadecanoyl-phosphate (iso-C15:0)  (cytoplasm)

174. acyl-phosphate:glycerol-3-phosphate acyltransferase (iso-C15:0) (APG3PATi150)
   Glycerol 3-phosphate + Isopentadecanoyl-phosphate (iso-C15:0) => 1-isopentadecanoyl-sn-glycerol 3-phosphate + H+ + Phosphate  (cytoplasm)

175. 1-pentadecanoyl-sn-glycerol 3-phosphate O-acyltransferase (iso-C15:0) (AGPATi150), EC 2.3.1.51
   1-isopentadecanoyl-sn-glycerol 3-phosphate + Isopentadecanoyl-ACP (iso-C15:0ACP) => acyl carrier protein + 1,2-diisopentadecanoyl-sn-glycerol 3-phosphate  (cytoplasm)
   Genes: SCM10.08c [SCO0920] or 2SCG4.01 [SCO1085] or 2SCG1.03 [SCO1228] or SCL24.02 [SCO1566] or 2SCI34.12c [SCO1759] or SC6E10.16c [SCO2122]

176. acylphosphatase (iso-C15:0) (APHi150), EC 3.6.1.7
   H2O + Isopentadecanoyl-phosphate (iso-C15:0) => 2 H+ + Isopentadecanoate (iso-C15:0) + Phosphate  (cytoplasm)
   Genes: SC7A1.20 [SCO5576]

177. Triacylglycerol synthase (iso-C15:0) (TAGSi150), EC 2.3.1.20
   1,2-Diacyl-sn-glycerol (diisopentadecanoyl, iso-C15:0) + Isopentadecanoyl-ACP (iso-C15:0ACP) => acyl carrier protein + Triacylglycerol (triisopentadecanoyl, iso-C15:0)  (cytoplasm)

178. enoyl-[acyl-carrier-protein] reductase (NADPH) (iso-C15:0) (EARi150y), EC 1.3.1.10
   H+ + NADPH + trans-isopentadec-2-enoyl-[acyl-carrier protein] => Isopentadecanoyl-ACP (iso-C15:0ACP) + NADP+  (cytoplasm)
   Genes: SCO1814

179. enoyl-[acyl-carrier-protein] reductase (NADPH) (iso-C13:0) (EARi130y), EC 1.3.1.10
   H+ + NADPH + trans-isotridec-2-enoyl-[acyl-carrier protein] => Isotridecanoyl-ACP (iso-C13:0ACP) + NADP+  (cytoplasm)
   Genes: SCO1814

180. enoyl-[acyl-carrier-protein] reductase (NADPH) (iso-C11:0) (EARi110y), EC 1.3.1.10
   H+ + NADPH + trans-isoundec-2-enoyl-[acyl-carrier protein] => Isoundecanoyl-ACP (iso-C11:0ACP) + NADP+  (cytoplasm)
   Genes: SCO1814

181. enoyl-[acyl-carrier-protein] reductase (NADPH) (iso-C9:0) (EARi90y), EC 1.3.1.10
   H+ + NADPH + trans-isonon-2-enoyl-[acyl-carrier protein] => Isononanoyl-ACP (iso-C9:0ACP) + NADP+  (cytoplasm)
   Genes: SCO1814

182. enoyl-[acyl-carrier-protein] reductase (NADPH) (iso-C7:0) (EARi70y), EC 1.3.1.10
   H+ + NADPH + trans-isohep-2-enoyl-[acyl-carrier protein] => Isoheptanoyl-ACP (iso-C7:0ACP) + NADP+  (cytoplasm)
   Genes: SCO1814

183. alpha-amylase (AAMYLe)
   1,4-alpha-D-glucan => Maltohexaose  (extracellular)
   Genes: SC10B7.21c [SCO2226]

184. Maltodextrin glucosidase (maltohexaose) (MLTG4e)
   H2O + Maltohexaose => D-Glucose + Maltopentaose  (extracellular)
   Genes: aml [SCO7019] or amlB [SCO7020]

185. Maltodextrin glucosidase (maltopentaose) (MLTG3e)
   H2O + Maltopentaose => D-Glucose + Maltotetraose  (extracellular)
   Genes: aml [SCO7019] or amlB [SCO7020]

186. Maltodextrin glucosidase (maltotetraose) (MLTG2e)
   H2O + Maltotetraose => D-Glucose + Maltotriose  (extracellular)
   Genes: aml [SCO7019] or amlB [SCO7020]

187. acyl-CoA dehydrogenase (Isobutiryl-CoA) (ACOAD9), EC 1.3.99.12
   FAD + Isobutyryl-CoA => 2-Methylprop-2-enoyl-CoA + FADH2  (cytoplasm)
   Genes: SCO2779

188. hydroxylated dihydrokalafungin dimerization (ACTS19)
   2 Hydroxylated dihydrokalafungin + NAD+ => Actinorhodin + H+ + NADH  (cytoplasm)

189. polyketide chain elongation 2 (ACTS3)
   Acetoacetyl-ACP (specific to actinorhodin PKS) + H+ + Malonyl-CoA => CO2 + CoA + 3,5-Dioxo-hexanoyl-[acp]  (cytoplasm)
   Genes: SCO5087 and SCO5088